Ascorbate and aldarate metabolism in an organism or community that the file does not name
Subsystem of Model Exported from COBRA Toolbox (emilpaulitz/PCM), a genome-scale metabolic model of an organism or community that the file does not name. It holds 6 reactions and 19 genes.

- 2 Glutathione + Dehydroascorbate => Ascorbate + Glutathione disulfide in the chloroplast. glutathione:dehydroascorbate oxidoreductase (EC 1.8.5.1), encoded by DHAR2. Imported from aragem model, gpr from Uniprot
- D-Mannose 1-phosphate + GDP-L-galactose => beta-L-Galactose 1-phosphate + GDP-mannose in the chloroplast. GDP-beta-L-galactose:hexose 1-phosphate guanylyltransferase (EC 2.7.7.69), encoded by Potri.001G355600 or Potri.011G087200 or Potri.017G126100. Evidence and GPR from Uniprot or BRENDA
- H2O, water + beta-L-Galactose 1-phosphate => Orthophosphate + 2 H+, proton + L-Galactose in the chloroplast. beta-L-galactose-1-phosphate phosphohydrolase (EC 3.1.3.93), encoded by LOC101254644. Imported from aragem model, gpr from Uniprot
- Adenosine 5-triphosphate + H+, proton + D-Glucuronate => Adenosine 5-diphosphate + D-Glucuronate 1-phosphate in the chloroplast. ATP:D-glucuronate 1-phosphotransferase (EC 2.7.1.43), encoded by Potri.001G343400. Evidence and GPR from Uniprot or BRENDA
- H2O, water + 2 NAD+ + UDP-Glucose => 2 NADH + UDP-glucuronate in the chloroplast. UDP-glucose:NAD+ 6-oxidoreductase (EC 1.1.1.22), encoded by Potri.008G094300 or Potri.010G159800 or Potri.017G092000 or Potri.004G118600. Evidence and GPR from Uniprot or BRENDA
- UDP-glucuronate <=> UDP-D-galacturonate in the chloroplast. UDP-glucuronate 4-epimerase (EC 5.1.3.6), encoded by Potri.006G178500 or Potri.002G116800 or Potri.002G146500 or Potri.001G320000 or Potri.014G068400 or Potri.003G114600 or Potri.018G100400 or Potri.012G128200 or Potri.017G059100. Evidence and GPR from Uniprot or BRENDA

Genes: LOC101254644, DHAR2, Potri.006G178500, Potri.002G116800, Potri.002G146500, Potri.001G320000, Potri.014G068400, Potri.003G114600, Potri.018G100400, Potri.012G128200, Potri.017G059100, Potri.001G355600, Potri.011G087200, Potri.017G126100, Potri.001G343400, Potri.008G094300, Potri.010G159800, Potri.017G092000, Potri.004G118600